One subsystem of Path2Models BMID000000141198, a genome-scale metabolic model of Corynebacterium aurimucosum (strain ATCC 700975 / DSM 44827 / CN-1): 2 reactions and 4 genes.
The model assigns no subsystems; reactions are grouped by the KEGG pathway of their KEGG reaction, so a group may be only a fragment of its pathway. Arrows are two-way because the pipeline did not curate directions.

1. D-alanine:D-alanine ligase (ADP-forming), EC 6.3.2.4
   H(+) + D-alanyl-D-alanine + ADP + phosphate <-> 2 D-alanine zwitterion + ATP  (intracellular)
   Genes: CAURI_RS06070 or MetaCyc_GMCS_309_MONOMER

2. alanine racemase, EC 5.1.1.1
   D-alanine zwitterion <-> L-alanine zwitterion  (intracellular)
   Genes: alr or MetaCyc_GMCS_925_MONOMER

Subsystem: D-Alanine metabolism